blankName (saracardoso/Metabolic_Models), a genome-scale metabolic model of Homo sapiens: subsystems with one or two reactions

Fatty acid desaturation (odd-chain)
1. MAR02288, EC 1.14.19.1
   H+ + heptadecanoyl-CoA + NADPH + O2 -> (10Z)-heptadecenoyl-CoA + 2 H2O + NADP+  (cytosol)
   Genes: SCD or SCD5
2. MAR02289, EC 1.14.19.1
   H+ + heptadecanoyl-CoA + NADPH + O2 -> 9-heptadecenoyl-CoA + 2 H2O + NADP+  (cytosol)
   Genes: SCD or SCD5

Lipoic acid metabolism
1. MAR06397, EC 1.8.1.4
   H+ + lipoic acid + NADH <-> dihydrolipoate + NAD+  (cytosol)
   Genes: DLD

Beta oxidation of odd-chain fatty acids (peroxisomal)
1. MAR03056
   10 CoA + 10 H2O + 10 NAD+ + 10 O2 + tricosanoyl-CoA -> 10 acetyl-CoA + 10 H+ + 10 H2O2 + 10 NADH + propanoyl-CoA  (peroxisome)
   Evidence: PMID 16756494

Urea cycle
1. Carbon-Dioxide:Ammonia Ligase (ADP-Forming, Carbamate-Phosphorylating) (MAR02006), EC 6.3.4.16
   2 ATP + CO2 + H2O + NH4+ -> 2 ADP + carbamoyl-phosphate + 3 H+ + Pi  (mitochondria)
   Genes: CPS1
   Evidence: PMID 15897806, 175068, 2893372, 3886433, 4347313, 7248316 Closed in the default model.
2. RE0691C (MAR02527)
   4-aminobutanal <-> 1-pyrroline + H2O  (cytosol)
   Evidence: PMID 10047787, 7040832

Vitamin C metabolism
1. RE2898C (MAR03265), EC 1.1.1.188
   monodehydroascorbate -> dehydroascorbic acid + H+  (cytosol)
   Evidence: PMID 11160563

Vitamin B2 metabolism
1. FAD Diphosphatase (MAR08968)
   FAD + H2O -> AMP + 2 H+ + FMN  (extracellular)
   Genes: ENPP1

CoA catabolism
1. Lysosomal Acid Phosphorylase (CoA) (MAR08978)
   H2O + CoA -> Pi + dephospho-CoA  (extracellular) Closed in the default model.

Hippurate metabolism
1. Benzoyl Coenzyme A Formation (MAR10457)
   ATP + CoA + benzoate -> AMP + PPi + Benzoyl Coenzyme A  (mitochondria)
   Evidence: PMID 20849615, 23342949
2. Hippurate (Benzoylglycinate) Formation (MAR10458)
   glycine + Benzoyl Coenzyme A -> CoA + H+ + hippurate  (mitochondria)
   Evidence: PMID 20849615, 23342949